One subsystem of iCTH665 (maranasgroup/iCTH669), a genome-scale metabolic model of an organism or community that the file does not name: 3 reactions and 15 genes.
The model file names no subsystems; reactions are grouped by the subsystem or pathway that their identifiers have in BiGG, VMH, KEGG or MetaCyc, so a group may be only a fragment of its pathway.

reaction | equation | compartment | EC | gene rule | PMID
Pyruvate,phosphate dikinase | AMP_c + H plus c + Phosphoenolpyruvate_c + PPi_c <-> ATP_c + Phosphate_c + Pyruvate_c | cytosol | 2.7.9.1 | GenBank_pyruvate,_phosphate_dikinase_Clo1313_0949 | -
Pyruvate-ferredoxin oxidoreductase | CoA_c + 2 Oxidizedferredoxin_c + Pyruvate_c -> Acetyl CoA c + CO2_c + 2 Reducedferredoxin_c + H plus c | cytosol | 1.2.7.1, 1.2.7.- | GenBank_pyruvate_flavodoxin/ferredoxin_oxidoreductase_domain_protein_Clo1313_0022 or GenBank_pyruvate_flavodoxin/ferredoxin_oxidoreductase_domain_protein_Clo1313_0384 or GenBank_pyruvate_ferredoxin/flavodoxin_oxidoreductase_Clo1313_0673 or GenBank_thiamine_pyrophosphate_TPP__binding_domain__containing_protein_Clo1313_0023 or GenBank_thiamine_pyrophosphate_TPP__binding_domain__containing_protein_Clo1313_0385 or GenBank_pyruvate_ferredoxin/flavodoxin_oxidoreductase,_delta_subunit_Clo1313_0021 or GenBank_pyruvate_ferredoxin/flavodoxin_oxidoreductase,_delta_subunit_Clo1313_0383 or GenBank_pyruvate/ketoisovalerate_oxidoreductase,_gamma_subunit_Clo1313_0020 or GenBank_pyruvate/ketoisovalerate_oxidoreductase,_gamma_subunit_Clo1313_0382 or GenBank_pyruvate_flavodoxin/ferredoxin_oxidoreductase_domain_protein_Clo1313_1354 or GenBank_Pyruvate/ketoisovalerate_oxidoreductase,_catalytic_domain_Clo1313_1356 | -
1,3-propanediol dehydrogenase | 3 Hydroxypropanal c + H plus c + NADH_c -> 1 3 Propanediol c + NAD_c | cytosol | 1.1.1.202 | GenBank_iron__containing_alcohol_dehydrogenase_Clo1313_1827 or GenBank_iron__containing_alcohol_dehydrogenase_Clo1313_1798 or GenBank_iron__containing_alcohol_dehydrogenase_Clo1313_2130 | -

Genes: GenBank_pyruvate,_phosphate_dikinase_Clo1313_0949, GenBank_pyruvate_flavodoxin/ferredoxin_oxidoreductase_domain_protein_Clo1313_0022, GenBank_pyruvate_flavodoxin/ferredoxin_oxidoreductase_domain_protein_Clo1313_0384, GenBank_pyruvate_ferredoxin/flavodoxin_oxidoreductase_Clo1313_0673, GenBank_thiamine_pyrophosphate_TPP__binding_domain__containing_protein_Clo1313_0023, GenBank_thiamine_pyrophosphate_TPP__binding_domain__containing_protein_Clo1313_0385, GenBank_pyruvate_ferredoxin/flavodoxin_oxidoreductase,_delta_subunit_Clo1313_0021, GenBank_pyruvate_ferredoxin/flavodoxin_oxidoreductase,_delta_subunit_Clo1313_0383, GenBank_pyruvate/ketoisovalerate_oxidoreductase,_gamma_subunit_Clo1313_0020, GenBank_pyruvate/ketoisovalerate_oxidoreductase,_gamma_subunit_Clo1313_0382, GenBank_pyruvate_flavodoxin/ferredoxin_oxidoreductase_domain_protein_Clo1313_1354, GenBank_Pyruvate/ketoisovalerate_oxidoreductase,_catalytic_domain_Clo1313_1356, GenBank_iron__containing_alcohol_dehydrogenase_Clo1313_1827, GenBank_iron__containing_alcohol_dehydrogenase_Clo1313_1798, GenBank_iron__containing_alcohol_dehydrogenase_Clo1313_2130

Subsystem: Central Metabolism